Pentose phosphate pathway in Homo sapiens
Subsystem of Model Exported from COBRA Toolbox (esig626/Metabolic_Networks), a genome-scale metabolic model of Homo sapiens. It holds 23 reactions and 16 genes.

1. G6PDH1rer
   NAD+ + D-Glucose 6-phosphate ⇌ 2 H+ + NADH + 6-phospho-D-glucono-1,5-lactone  (endoplasmic reticulum)
   Genes: H6PD

2. G6PDH2rer
   NADP+ + D-Glucose 6-phosphate ⇌ 2 H+ + NADPH + 6-phospho-D-glucono-1,5-lactone  (endoplasmic reticulum)
   Genes: H6PD or G6PD

3. 6-phosphogluconolactonase, endoplasmic reticulum (PGLer), EC 3.1.1.31
   H2O + 6-phospho-D-glucono-1,5-lactone ⇌ H+ + 6-Phospho-D-gluconate  (endoplasmic reticulum)
   Genes: H6PD

4. Phosphogluconate dehydrogenase, endoplasmic reticulum (GNDer), EC 1.1.1.351, 1.1.1.44
   NADP+ + 6-Phospho-D-gluconate ⇌ H+ + NADPH + CO2 + D-Ribulose 5-phosphate  (endoplasmic reticulum)
   Genes: PGD

5. D-Ribose-5-phosphate ketol-isomerase Pentose phosphate pathway EC:5.3.1.6 (r0249)
   Alpha-D-Ribose 5-phosphate ⇌ D-Ribulose 5-phosphate  (endoplasmic reticulum)
   Genes: RPIA

6. Gulonate dehydrogenase, endoplasmic reticulum (GULNDer), EC 1.1.1.19, 1.1.1.2
   2 H+ + NADPH + D-Glucuronate ⇌ NADP+ + guln  (endoplasmic reticulum)

7. Glucose 6-Phosphate Dehydrogenase (G6PDH2c)
   3 NADP+ + 3 D-Glucose 6-phosphate ⇌ 6 H+ + 3 NADPH + 3 6-phospho-D-glucono-1,5-lactone  (cytoplasm)
   Genes: G6PD

8. 6-Phosphogluconolactonase (PGLc)
   3 H2O + 3 6-phospho-D-glucono-1,5-lactone ⇌ 3 H+ + 3 6-Phospho-D-gluconate  (cytoplasm)
   Genes: PGLS

9. Phosphogluconate Dehydrogenase (GNDc)
   3 NADP+ + 3 6-Phospho-D-gluconate ⇌ 3 H+ + 3 NADPH + 3 CO2 + 3 D-Ribulose 5-phosphate  (cytoplasm)
   Genes: PGD

10. Ribulose 5-Phosphate 3-Epimerase (RPEc)
   2 D-Ribulose 5-phosphate ⇌ 2 D-Xylulose 5-phosphate  (cytoplasm)
   Genes: RPE or RPE

11. Ribulose 5-phosphate 3-epimerase (RPE), EC 5.1.3.1
   D-Ribulose 5-phosphate ⇌ D-Xylulose 5-phosphate  (cytoplasm)
   Genes: RPE or RPE

12. Transketolase (TKT1), EC 2.2.1.1
   D-Xylulose 5-phosphate + Alpha-D-Ribose 5-phosphate ⇌ Glyceraldehyde 3-phosphate + Sedoheptulose 7-phosphate  (cytoplasm)
   Genes: TKT or TKTL2 or TKTL1

13. Transaldolase (TALA), EC 2.2.1.2
   Glyceraldehyde 3-phosphate + Sedoheptulose 7-phosphate ⇌ D-Fructose 6-phosphate + D-Erythrose 4-phosphate  (cytoplasm)
   Genes: TALDO1

14. Transketolase (TKT2), EC 2.2.1.1
   D-Xylulose 5-phosphate + D-Erythrose 4-phosphate ⇌ Glyceraldehyde 3-phosphate + D-Fructose 6-phosphate  (cytoplasm)
   Genes: TKT or TKTL2 or TKTL1

15. Ribose-5-phosphate isomerase (RPI), EC 5.3.1.6
   Alpha-D-Ribose 5-phosphate ⇌ D-Ribulose 5-phosphate  (cytoplasm)
   Genes: RPIA

16. Phosphogluconate dehydrogenase (GND), EC 1.1.1.351, 1.1.1.44
   NADP+ + 6-Phospho-D-gluconate ⇌ H+ + NADPH + CO2 + D-Ribulose 5-phosphate  (cytoplasm)
   Genes: PGD

17. 6-phosphogluconolactonase (PGL), EC 3.1.1.31
   H2O + 6-phospho-D-glucono-1,5-lactone ⇌ H+ + 6-Phospho-D-gluconate  (cytoplasm)
   Genes: PGLS

18. Glucose 6-phosphate dehydrogenase (G6PDH2r), EC 1.1.1.363, 1.1.1.49
   NADP+ + D-Glucose 6-phosphate ⇌ 2 H+ + NADPH + 6-phospho-D-glucono-1,5-lactone  (cytoplasm)
   Genes: G6PD

19. Phosphoribosylpyrophosphate synthetase (PRPPS), EC 2.7.6.1
   ATP C10H12N5O13P3 + Alpha-D-Ribose 5-phosphate ⇌ H+ + AMP C10H12N5O7P + 5-Phospho-alpha-D-ribose 1-diphosphate  (cytoplasm)
   Genes: PRPS1L1 or PRPS1 or PRPS1L1 or PRPS2

20. r0570
   2-Deoxy-D-ribose 1-phosphate ⇌ 2-Deoxy-D-ribose 5-phosphate  (cytoplasm)
   Genes: PGM2

21. Deoxyribokinase (DRBK), EC 2.7.1.15
   ATP C10H12N5O13P3 + Deoxyribose C5H10O4 ⇌ H+ + ADP C10H12N5O10P2 + 2-Deoxy-D-ribose 5-phosphate  (cytoplasm)
   Genes: RBKS

22. Xylulose reductase (XYLUR), EC 1.1.1.10
   2 H+ + NADPH + L-Xylulose ⇌ NADP+ + Xylitol C5H12O5  (cytoplasm)
   Genes: DCXR

23. Xylitol:NAD oxidoreductase Pentose and glucuronate interconversions EC:1.1.1.15 (r0784), EC 1.1.1.10, 1.1.1.14
   NAD+ + Xylitol C5H12O5 ⇌ 2 H+ + NADH + L-Xylulose  (cytoplasm)

Genes: H6PD, G6PD, PGD, DCXR, RPIA, PGLS, RPE, PRPS1L1, PRPS1, PRPS2, TALDO1, TKT, TKTL2, TKTL1, PGM2, RBKS